Lysine biosynthesis in Gardnerella vaginalis
Subsystem of 2702.331 (emmamglass/Gardnerella_Pangenome), a genome-scale metabolic model of Gardnerella vaginalis. It holds 3 reactions and 5 genes.
The model file names no subsystems; reactions are grouped by the subsystem or pathway that their identifiers have in BiGG, VMH, KEGG or MetaCyc, so a group may be only a fragment of its pathway.
Identifiers like sanw:G7063_06460 are KEGG genes, often of other species, which seem to stand in for this genome's matching genes.

reaction | equation | compartment | EC | gene rule | PMID
Udp-N-Acetylmuramoyl-L-Alanyl-D-Glutamate:(L)-Meso-2,6-Diaminoheptanedioate Gamma-Ligase (Adp-Forming) | meso-2,6-Diaminopimelate + ATP + UDP-N-acetylmuramoyl-L-alanyl-D-glutamate -> UDP-N-acetylmuramoyl-L-alanyl-D-gamma-glutamyl-meso-2-6-diaminopimelate + ADP + Phosphate + H+ | cytosol | 6.3.2.13 | sanw:G7063_06460 or blo:BL1356 | -
UDP-N-acetylmuramoyl-L-alanyl-D-glutamyl-meso-2,6-diaminopimeloyl-D-alanyl-D-alanine synthetase | Ala-Ala + UDP-N-acetylmuramoyl-L-alanyl-D-gamma-glutamyl-meso-2-6-diaminopimelate + ATP <-> ADP + Phosphate + H+ + UDP-N-acetylmuramoyl-L-alanyl-D-glutamyl-6-carboxy-L-lysyl-D-alanyl- D-alanine | cytosol | 6.3.2.10, 6.3.2.15 | gvh:HMPREF9231_1087 or slac:SKTS_14590 | -
N-Succinyl-LL-2,6-diaminoheptanedioate amidohydrolase | N-Succinyl-L-2,6-diaminopimelate + H2O <-> LL-2,6-Diaminopimelate + Succinate | cytosol | 3.5.1.18 | sgo:SGO_0459 | -

Genes: gvh:HMPREF9231_1087, slac:SKTS_14590, sanw:G7063_06460, blo:BL1356, sgo:SGO_0459